AGORA2 Escherichia coli KTE198: Folate metabolism
Organism: Escherichia coli KTE198
29 reactions and 32 genes.

1. 4-amino-4-deoxychorismate synthase (ADCS), EC 2.6.1.85
   chorismate + L-glutamine → 4-amino-4-deoxychorismate + L-glutamate  (cytosol)
   Genes: 1181744.3.2519_22.peg or 1181744.3.4457_21.peg

2. 4-aminobenzoate synthase (ADCL), EC 4.1.3.38
   4-amino-4-deoxychorismate → 4-Aminobenzoate + proton + Pyruvate  (cytosol)
   Genes: 1181744.3.1650.peg

3. dihydropteroate synthase (DHPS), EC 2.5.1.15
   2-Amino-4-hydroxy-6-hydroxymethyl-7,8-dihydropteridine + 4-Aminobenzoate → Dihydropteroate + Water  (cytosol)
   Genes: (WP_000764731.1 or A157_RS17870) or WP_000445231.1

4. dihydrofolate synthase (DHFS), EC 6.3.2.12
   ATP + Dihydropteroate + L-glutamate → ADP + 7,8-Dihydrofolate + proton + hydrogenphosphate  (cytosol)
   Genes: 1181744.3.3273_11_19.peg

5. dihydrofolate reductase (DHFOR2), EC 1.5.1.3
   7,8-Dihydrofolate + Nicotinamide adenine dinucleotide phosphate ⇌ Folate + Nicotinamide adenine dinucleotide phosphate - reduced  (cytosol)
   Genes: A157_RS02620 or (WP_000624375.1 or A157_RS10970)

6. Dihydrofolate Reductase (DHFR), EC 1.5.1.3
   7,8-Dihydrofolate + proton + Nicotinamide adenine dinucleotide phosphate - reduced ⇌ Nicotinamide adenine dinucleotide phosphate + 5,6,7,8-Tetrahydrofolate  (cytosol)
   Genes: 1181744.3.524_12.peg

7. 5-Formyltetrahydrofolate:L-glutamate N-formiminotransferase (5MTHFGLUNFT)
   5-formyltetrahydrofolate(2-) + L-glutamate ⇌ proton + N-Formyl-L-glutamate + 5,6,7,8-Tetrahydrofolate  (cytosol)
   Genes: A157_RS17350 or WP_000004473.1

8. TetrahydrofolateL-glutamate gamma-ligase (ADP-forming) (FPGS_tm), EC 6.3.2.17
   ATP + L-glutamate + 5,6,7,8-Tetrahydrofolate → ADP + proton + hydrogenphosphate + Tetrahydrofolyl-[Glu](2)  (cytosol)
   Genes: 1181744.3.3273_11_19.peg

9. Glutamate formiminotransferase (EC 2.1.2.5) @ Glutamate formyltransferase (GLUFORT)
   5-Formiminotetrahydrofolate + L-glutamate ⇌ N-Formimidoyl-L-glutamate + proton + 5,6,7,8-Tetrahydrofolate  (cytosol)
   Genes: A157_RS17350 or WP_000004473.1

10. Glycine Cleavage System (GLYCL), EC 2.1.2.10
   Glycine + Nicotinamide adenine dinucleotide + 5,6,7,8-Tetrahydrofolate → Carbon dioxide + 5,10-Methylenetetrahydrofolate + Nicotinamide adenine dinucleotide - reduced + Ammonium  (cytosol)
   Genes: WP_001028612.1 or A157_RS21695

11. methylenetetrahydrofolate reductase NADPH2 (METFR), EC 1.5.1.20
   5-Methyltetrahydrofolate + Nicotinamide adenine dinucleotide phosphate ⇌ 2 proton + 5,10-Methylenetetrahydrofolate + Nicotinamide adenine dinucleotide phosphate - reduced  (cytosol)
   Genes: A157_RS14045 or WP_000007530.1

12. Methylenetetrahydrofolate Dehydrogenase (NADP) (MTHFD), EC 1.5.1.5
   5,10-Methylenetetrahydrofolate + Nicotinamide adenine dinucleotide phosphate ⇌ 5,10-Methenyltetrahydrofolate + Nicotinamide adenine dinucleotide phosphate - reduced  (cytosol)
   Genes: A157_RS08535 and A157_RS08535

13. aminomethyltransferase (FOMETR)
   5-formyltetrahydrofolate(2-) + proton ⇌ Water + 5,10-Methenyltetrahydrofolate  (cytosol)
   Genes: WP_001028612.1 or A157_RS21695

14. Methenyltetrahydrofolate Cyclohydrolase (MTHFC), EC 3.5.4.9
   Water + 5,10-Methenyltetrahydrofolate ⇌ 10-Formyltetrahydrofolate + proton  (cytosol)
   Genes: A157_RS08535 and A157_RS08535

15. Folylpolyglutamate Synthetase (10Fthf) (FPGS7), EC 6.3.2.17
   10-Formyltetrahydrofolate + ATP + 4 L-glutamate → 10-formyltetrahydrofolate-[Glu](5) + ADP + 3 Water + proton + hydrogenphosphate  (cytosol)
   Genes: A157_RS22490 and A157_RS22490

16. formyltetrahydrofolate deformylase (FTHFD), EC 3.5.1.10
   10-Formyltetrahydrofolate + Water → Formate + proton + 5,6,7,8-Tetrahydrofolate  (cytosol)
   Genes: WP_000555857.1 or A157_RS04815

17. rxn03005 (THFHL)
   N2-Formyl-N1-(5-phospho-D-ribosyl)glycinamide + 2 proton + 5,6,7,8-Tetrahydrofolate ⇌ N1-(5-Phospho-D-ribosyl)glycinamide + Water + 5,10-Methenyltetrahydrofolate  (cytosol)
   Genes: A157_RS21695 or WP_001028612.1

18. dihydropteroate synthase (FOLD3), EC 2.5.1.15
   2-Amino-4-hydroxy-6-hydroxymethyl-7,8-dihydropteridine diphosphate + 4-Aminobenzoate → Dihydropteroate + Diphosphate  (cytosol)
   Genes: 1181744.3.4274.peg

19. alkaline phosphatase (Dihydroneopterin) (AKP1), EC 3.1.3.1
   7,8-dihydroneopterin 3-triphosphate(4-) + 3 Water → Dihydroneopterin + 2 proton + 3 hydrogenphosphate  (cytosol)
   Genes: A157_RS09240 or WP_000814403.1

20. dihydroneopterin aldolase (DHNPA), EC 4.1.2.25
   Dihydroneopterin → 2-Amino-4-hydroxy-6-hydroxymethyl-7,8-dihydropteridine + glycolaldehyde  (cytosol)
   Genes: 1181744.3.4148_7.peg

21. 2-amino-4-hydroxy-6-hydroxymethyldihydropteridine diphosphokinase (HPPK), EC 2.7.6.3
   2-Amino-4-hydroxy-6-hydroxymethyl-7,8-dihydropteridine + ATP → 2-Amino-4-hydroxy-6-hydroxymethyl-7,8-dihydropteridine diphosphate + AMP + proton  (cytosol)
   Genes: 1181744.3.641.peg

22. Meso-diaminopimelate D-dehydrogenase (DAPMDH), EC 1.4.1.16
   meso-2,6-Diaminoheptanedioate + Water + Nicotinamide adenine dinucleotide phosphate ⇌ proton + L-2-Amino-6-oxopimelate + Nicotinamide adenine dinucleotide phosphate - reduced + Ammonium  (cytosol)
   Genes: 1181744.3.3817.peg

23. Dihydroneopterin triphosphate pyrophosphatase (DNTPPA), EC 3.6.1.-
   7,8-dihydroneopterin 3-triphosphate(4-) + Water → Dihydroneopterin monophosphate + proton + Diphosphate  (cytosol)

24. Dihydroneopterin monophosphate dephosphorylase (DNMPPA), EC 3.6.1.-
   Dihydroneopterin monophosphate + Water → Dihydroneopterin + hydrogenphosphate  (cytosol)

25. 5-Formethyltetrahydrofolate Cyclo-Ligase (FTHFCL), EC 6.3.3.2
   5-formyltetrahydrofolate(2-) + ATP → ADP + 5,10-Methenyltetrahydrofolate + hydrogenphosphate  (cytosol)
   Genes: WP_000192748.1 or A157_RS19515

26. GTP 7, 8-8, 9-Dihydrolase (r0120), EC 3.5.4.16
   GTP + Water → Formamidopyrimidine nucleoside triphosphate  (cytosol)
   Genes: A157_RS23300 or (A157_RS15360 or WP_001065718.1)

27. Formamidopyrimidine Nucleoside Triphosphate 7, 8-8, 9-Dihydrolase (r0775), EC 3.5.4.16
   Formamidopyrimidine nucleoside triphosphate + Water → 2,5-Diaminopyrimidine nucleoside triphosphate + Formate + proton  (cytosol)
   Genes: A157_RS23300 or (WP_001065718.1 or A157_RS15360)

28. GTP 7, 8-8, 9-Dihydrolase (r0777), EC 3.5.4.16
   2,5-Diaminopyrimidine nucleoside triphosphate → 2,5-Diamino-6-(5-triphosphoryl-3,4-trihydroxy-2-oxopentyl)- amino-4-oxopyrimidine  (cytosol)
   Genes: A157_RS23300 or (WP_001065718.1 or A157_RS15360)

29. 2-Amino-4-Hydroxy-6- (Erythro-1, 2, 3-Trihydroxypropyl) Dihydropteridine Triphosphate 7, 8-8, 9-Dihydrolase (r0708), EC 3.5.4.16
   7,8-dihydroneopterin 3-triphosphate(4-) + Water → 2,5-Diamino-6-(5-triphosphoryl-3,4-trihydroxy-2-oxopentyl)- amino-4-oxopyrimidine  (cytosol)
   Genes: A157_RS23300 or (WP_001065718.1 or A157_RS15360)